Glycine and Serine Metabolism in an organism or community that the file does not name
Subsystem of E. coli iJR904 (bioasp/meneco-pp), a genome-scale metabolic model of an organism or community that the file does not name. It holds 11 reactions.
The model file names no subsystems; reactions are grouped by the subsystem or pathway that their identifiers have in BiGG, VMH, KEGG or MetaCyc, so a group may be only a fragment of its pathway.

1. D-serine dehydrogenase (DSERDHr)
   NADP+ + ser-D <-> H+ + NADPH + 2-Aminomalonate semialdehyde  (cytosol)

2. L-serine dehydrogenase (LSERDHr), EC 1.1.1.276
   NADP+ + ser-L <-> H+ + NADPH + 2-Aminomalonate semialdehyde  (cytosol)

3. Glycine hydroxymethyltransferase, reversible (GHMT2r), EC 2.1.2.1
   ser-L + 5,6,7,8-Tetrahydrofolate <-> 5,10-Methylenetetrahydrofolate + H2O + Glycine  (cytosol)

4. Glycine C-acetyltransferase (GLYAT), EC 2.3.1.29, 2.3.1.37
   Acetyl-CoA + Glycine <-> L-2-Amino-3-oxobutanoate + CoA  (cytosol)

5. Glycerate kinase (GLYCK2), EC 2.7.1.165, 2.7.1.31
   ATP C10H12N5O13P3 + (R)-Glycerate -> ADP C10H12N5O10P2 + H+ + D-Glycerate 2-phosphate  (cytosol)

6. N-methyltryptophan oxidase (MTRPOX), EC 1.5.3.2
   N-Methyltryptophan + H2O + O2 -> trp-L + Hydrogen peroxide + Formaldehyde  (cytosol)

7. Phosphoserine transaminase (PSERT), EC 2.6.1.52
   3-Phosphohydroxypyruvate + glu-L -> 2-Oxoglutarate + pser-L  (cytosol)

8. Sarcosine oxidase (SARCOX), EC 1.5.3.1
   H2O + O2 + Sarcosine C3H7NO2 -> Hydrogen peroxide + Formaldehyde + Glycine  (cytosol)

9. D-serine deaminase (SERD_D), EC 4.3.1.18
   ser-D -> Pyruvate + Ammonium  (cytosol)

10. L-serine deaminase (SERD_L), EC 4.3.1.15, 4.3.1.17, 4.3.1.19
   ser-L -> Pyruvate + Ammonium  (cytosol)

11. L-threonine dehydrogenase (THRD), EC 1.1.1.103
   NAD+ + thr-L -> L-2-Amino-3-oxobutanoate + H+ + NADH  (cytosol)